One subsystem of AGORA2 Bacteroides caccae ATCC 43185, a genome-scale metabolic model of Bacteroides caccae ATCC 43185, version 2.01: 16 reactions and 17 genes.

- S-Adenosyl-L-homocysteine + Water <=> Adenosine + L-homocysteine in the cytosol. Adenosylhomocysteinase (EC 3.3.1.1), encoded by 411901.7.peg.87.
- O-Acetyl-L-homoserine + Reduced thioredoxin + thiosulfate(2-) <=> Acetate + proton + L-homocysteine + Sulfite + Oxidized thioredoxin in the cytosol. O-Acetyl-L-homoserine acetate-lyase (EC 2.5.1.49), encoded by 411901.7.peg.1539 or 411901.7.peg.3482.
- O-Acetyl-L-serine + Reduced thioredoxin + thiosulfate(2-) <=> Acetate + L-cysteine + proton + Sulfite + Oxidized thioredoxin in the cytosol. cysteine synthase (Thiosulfate) (EC 2.5.1.47), encoded by 411901.7.peg.1215 or 411901.7.peg.3593.
- L-Methionine Sulfoxide + Reduced thioredoxin <=> Water + L-methionine + Oxidized thioredoxin in the cytosol. L-methionine-S-oxide reductase, reversible (EC 1.8.4.13, 1.8.4.14), encoded by 411901.7.peg.315.
- ATP + Water + L-methionine => S-Adenosyl-L-methionine + hydrogenphosphate + Diphosphate in the cytosol. Methionine Adenosyltransferase (EC 2.5.1.6), encoded by 411901.7.peg.1310.
- L-homocysteine + L-serine => L-cystathionine + Water in the cytosol. Cystathionine Beta-Synthase (EC 4.2.1.22), encoded by 411901.7.1215_5.peg or 411901.7.3593_5.peg.
- 5-Methyltetrahydrofolate + L-homocysteine => proton + L-methionine + 5,6,7,8-Tetrahydrofolate in the cytosol. Methionine Synthase (EC 2.1.1.13), encoded by 411901.7.2053.peg or 411901.7.2114.peg.
- S-Adenosyl-L-homocysteine + Water <=> Adenine + S-Ribosyl-L-homocysteine in the cytosol. S-adenosylhomocysteine nucleosidase reversible (EC 3.2.2.9), encoded by 411901.7.peg.3398.
- Acetyl-CoA + L-homoserine <=> O-Acetyl-L-homoserine + Coenzyme A in the cytosol. homoserine O-trans-acetylase (EC 2.3.1.31), encoded by 411901.7.2474.peg.
- O-Acetyl-L-homoserine + Hydrogen sulfide => Acetate + proton + L-homocysteine in the cytosol. O-acetylhomoserine (thiol)-lyase (EC 2.5.1.49), encoded by 411901.7.3482.peg.
- L-homoserine + Succinyl-CoA => Coenzyme A + O-Succinyl-L-homoserine in the cytosol. homoserine O-succinyltransferase (EC 2.3.1.46), encoded by 411901.7.peg.2474.
- Hydrogen sulfide + O-Succinyl-L-homoserine => proton + L-homocysteine + Succinate in the cytosol. O-succinylhomoserine lyase (H2S), irreversible (EC 4.2.99.9), encoded by 411901.7.peg.1539 or 411901.7.peg.3482.
- Water + O-Succinyl-L-homoserine => 2-Oxobutanoate + proton + Ammonium + Succinate in the cytosol. O-succinylhomoserine lyase (elimination), no gene assigned.
- Acetyl-CoA + L-serine => O-Acetyl-L-serine + Coenzyme A in the cytosol. Serine acetyltransferase (EC 2.3.1.30), encoded by 411901.7.1353_1.peg.
- O-Acetyl-L-serine + Hydrogen sulfide => Acetate + L-cysteine + proton in the cytosol. cysteine synthase (EC 2.5.1.47), encoded by 411901.7.1215_5.peg or 411901.7.3593_5.peg.
- L-serine => Ammonium + Pyruvate in the cytosol. L-Serine Ammonia-Lyase Ec:4.3.1.17, encoded by 411901.7.peg.1970.

Subsystem: Methionine and cysteine metabolism